ROS detoxification in Haemophilus influenzae F3047
Subsystem of AGORA2 Haemophilus influenzae F3047, a genome-scale metabolic model of Haemophilus influenzae F3047, version 2.01. It holds 3 reactions and 3 genes.
Reactions are grouped by the subsystem they have in other AGORA2 strains.

1. Superoxide Dismutase, EC 1.15.1.1
   2 H+ + 2 superoxide → Hydrogen peroxide + O2  (cytoplasm)
   Genes: HICON_RS09500

2. hydrogen peroxide reductase (thioredoxin), EC 1.11.1.7
   Hydrogen peroxide + Reduced thioredoxin → 2 H2O + Oxidized thioredoxin  (cytoplasm)
   Genes: HICON_RS00390

3. Hydrogen-Peroxide:Hydrogen-Peroxide Oxidoreductase Ec:1.11.1.6
   2 Hydrogen peroxide → 2 H2O + O2  (cytoplasm)
   Genes: HICON_RS00995